Lysine biosynthesis in Nocardia niigatensis NBRC 100131
Subsystem of 1206733.4 (emmamglass/ProbioticsAndWomensHealth), a genome-scale metabolic model of Nocardia niigatensis NBRC 100131. It holds 12 reactions and 28 genes.
The model file names no subsystems; reactions are grouped by the subsystem or pathway that their identifiers have in BiGG, VMH, KEGG or MetaCyc, so a group may be only a fragment of its pathway.
The model names genes by KEGG entries, such as msm:MSMEG_4632. These are probably homologs, not this organism's own genes.

1. N6-(L-1,3-Dicarboxypropyl)-L-Lysine:Nad+ Oxidoreductase (L-Lysine-Forming) (rxn00510_c), EC 1.5.1.7
   Saccharopine + H2O + NAD ⇌ NADH + 2-Oxoglutarate + L-Lysine + H+  (cytosol)
   Genes: msm:MSMEG_4632

2. 2-Aminoadipic Aminotransferase (rxn17384_c), EC 2.6.1.39
   2-Oxoglutarate + L-2-Aminoadipate ⇌ 2-Oxoadipate + L-Glutamate  (cytosol)
   Genes: nsr:NS506_07325 or dml:Dmul_28110 or dgi:Desgi_0526 or kbs:EPA93_25850 or sgb:WQO_12230

3. N-Succinyl-L-2,6-Diaminoheptanedioate:2-Oxoglutarate Amino-Transferase (rxn03087_c), EC 2.6.1.17
   N-Succinyl-L-2,6-diaminopimelate + 2-Oxoglutarate ⇌ N-Succinyl-L-2-amino-6-oxopimelate + L-Glutamate  (cytosol)
   Genes: nsr:NS506_07807 or nsr:NS506_03653 or nah:F5544_39190 or crd:CRES_0728

4. Succinyl-Coa:2,3,4,5-Tetrahydropyridine-2,6-Dicarboxylate N-Succinyltransferase (rxn03031_c), EC 2.3.1.117
   tetrahydrodipicolinate + H2O + Succinyl-CoA ⇌ N-Succinyl-L-2-amino-6-oxopimelate + CoA  (cytosol)
   Genes: slau:SLA_1436

5. (S)-2,3,4,5-tetrahydropyridine-2,6-dicarboxylate:NAD(P)+ oxidoreductase (rxn27816_c), EC 1.3.1.26
   NAD + tetrahydrodipicolinate ⇌ Dihydrodipicolinate + NADH + H+  (cytosol)
   Genes: nno:NONO_c21260 or nsr:NS506_06219

6. (S)-2,3,4,5-tetrahydropyridine-2,6-dicarboxylate:NAD(P)+ oxidoreductase (rxn27815_c), EC 1.3.1.26
   NADP + tetrahydrodipicolinate ⇌ NADPH + H+ + Dihydrodipicolinate  (cytosol)
   Genes: nno:NONO_c21260 or nsr:NS506_06219

7. N-Succinyl-LL-2,6-diaminoheptanedioate amidohydrolase (rxn01973_c), EC 3.5.1.18
   N-Succinyl-L-2,6-diaminopimelate + H2O ⇌ LL-2,6-Diaminopimelate + Succinate  (cytosol)
   Genes: hdf:AArcSl_0423 or acia:SE86_04935

8. DAPE (rxn27789_c), EC 5.1.1.7
   LL-2,6-Diaminopimelate ⇌ meso-2,6-Diaminopimelate  (cytosol)
   Genes: nsr:NS506_06086

9. DAP-decarboxylase (rxn27788_c), EC 4.1.1.20
   meso-2,6-Diaminopimelate + H+ → L-Lysine + CO2  (cytosol)
   Genes: caer:CSV91_01285 or alo:CRK58265 or nod:FOH10_25065 or nsr:NS506_07020 or odi:ODI_R2449

10. Udp-N-Acetylmuramoyl-L-Alanyl-D-Glutamate:(L)-Meso-2,6-Diaminoheptanedioate Gamma-Ligase (Adp-Forming) (rxn02011_c), EC 6.3.2.13
   UDP-N-acetylmuramoyl-L-alanyl-D-glutamate + ATP + meso-2,6-Diaminopimelate → UDP-N-acetylmuramoyl-L-alanyl-D-gamma-glutamyl-meso-2-6-diaminopimelate + ADP + Phosphate + H+  (cytosol)
   Genes: nsr:NS506_03350

11. UDP-N-acetylmuramoyl-L-alanyl-D-glutamyl-meso-2,6-diaminopimeloyl-D-alanyl-D-alanine synthetase (rxn13914_c), EC 6.3.2.10, 6.3.2.15
   Ala-Ala + UDP-N-acetylmuramoyl-L-alanyl-D-gamma-glutamyl-meso-2-6-diaminopimelate + ATP ⇌ ADP + Phosphate + H+ + UDP-N-acetylmuramoyl-L-alanyl-D-glutamyl-6-carboxy-L-lysyl-D-alanyl- D-alanine  (cytosol)
   Genes: hmo:HM1_1592 or nsr:NS506_03351 or mmc:Mmcs_4665 or halk:CUU95_12670

12. Acetyl-CoA:L-2,3,4,5-tetrahydrodipicolinate N2-acetyltransferase (rxn03030_c), EC 2.3.1.89
   H2O + Acetyl-CoA + tetrahydrodipicolinate ⇌ L-2-Acetamido-6-oxopimelate + CoA  (cytosol)
   Genes: ppm:PPSC2_17475 or fsy:FsymDg_1057